Folate Metabolism in Limosilactobacillus reuteri
Subsystem of Lreu_refined (Lactobacillus_reuteri_MM41A_GEM), a genome-scale metabolic model of Limosilactobacillus reuteri. It holds 10 reactions and 12 genes.
The model file names no subsystems; reactions are grouped by the subsystem or pathway that their identifiers have in BiGG, VMH, KEGG or MetaCyc, so a group may be only a fragment of its pathway.

1. dihydrofolate reductase
   7,8-Dihydrofolate + NADP+ <-> Folate + H+ + NADPH  (cytosol)
   Genes: MBLCLPDI_00858
   KEGG R02236

2. Formate-tetrahydrofolate ligase, EC 6.3.4.3
   ATP + Formate + 5,6,7,8-Tetrahydrofolate -> 10-Formyltetrahydrofolate + ADP + Phosphate  (cytosol)
   Genes: MBLCLPDI_00137
   Rhea 20221, 20222; KEGG R00943; MetaNetX MNXR99672

3. Methenyltetrahydrofolate cyclohydrolase, EC 3.5.4.9
   H2O + 5,10-Methenyltetrahydrofolate <-> 10-Formyltetrahydrofolate + H+  (cytosol)
   Genes: MBLCLPDI_01316
   Rhea 23702, 23703; KEGG R01655; MetaNetX MNXR101748

4. Glycine Cleavage System, EC 1.4.4.2, 1.8.1.4, 2.1.2.10
   Glycine + NAD+ + 5,6,7,8-Tetrahydrofolate -> CO2 + 5,10-Methylenetetrahydrofolate + NADH + Ammonium  (cytosol)
   Genes: MBLCLPDI_00716 and MBLCLPDI_00524 and check_rea_notes_for_genes_missing and check_rea_notes_for_genes_missing
   Rhea 27758, 27759; KEGG R01221; MetaNetX MNXR100330

5. Methylenetetrahydrofolate dehydrogenase (NADP), EC 1.5.1.5
   5,10-Methylenetetrahydrofolate + NADP+ <-> 5,10-Methenyltetrahydrofolate + NADPH  (cytosol)
   Genes: MBLCLPDI_01316
   Rhea 22812, 22814; KEGG R01220; MetaNetX MNXR101749

6. Tetrahydrofolate aminomethyltransferase, EC 2.1.2.10
   H2O + 5,10-Methenyltetrahydrofolate -> 5-Formyltetrahydrofolate + H+  (cytosol)
   Genes: MBLCLPDI_00504
   Rhea 34767, 34770; KEGG R02300; MetaNetX MNXR99614

7. 5-formyltetrahydrofolate cyclo-ligase, EC 6.3.3.2
   5-Formyltetrahydrofolate + ATP -> ADP + 5,10-Methenyltetrahydrofolate + Phosphate  (cytosol)
   Genes: MBLCLPDI_01298 or MBLCLPDI_01344
   Rhea 10489, 10488; KEGG R02301; MetaNetX MNXR99668

8. 2-amino-4-hydroxy-6-hydroxymethyldihydropteridine diphosphokinase
   2 Amino 4 hydroxy 6 hydroxymethyl 7 8 dihydropteridine + ATP -> 2 Amino 4 hydroxy 6 hydroxymethyl 7 8 dihydropteridine diphosphate + AMP + H+  (cytosol)
   Genes: MBLCLPDI_01414 or MBLCLPDI_01415
   MetaNetX MNXR100693

9. Dihydropteroate synthase, EC 2.5.1.15
   2 Amino 4 hydroxy 6 hydroxymethyl 7 8 dihydropteridine diphosphate + 4-Aminobenzoate -> Dihydropteroate + Diphosphate  (cytosol)
   Genes: MBLCLPDI_01411
   Rhea 19950, 19951; KEGG R03067; MetaNetX MNXR97439

10. Unk 49
   2-Amino-4-hydroxy-6-(erythro-1,2,3-trihydroxypropyl)dihydropteridine triphosphate + 2 H2O -> 2-Amino-4-hydroxy-6-(D-erythro-1,2,3-trihydroxypropyl)-7,8-dihydropteridine + H+ + Phosphate + Diphosphate  (cytosol)